Path2Models BMID000000142488: Sulfur metabolism
Organism: Thioalkalivibrio nitratireducens (strain DSM 14787 / UNIQEM 213 / ALEN2)
10 reactions and 9 genes.
The model assigns no subsystems; reactions are grouped by the KEGG pathway of their KEGG reaction, so a group may be only a fragment of its pathway. Arrows are two-way because the pipeline did not curate directions.

1. ATP:adenylylsulfate 3'-phosphotransferase, EC 2.7.1.25
   H(+) + 3'-phosphoadenosine-5'-phosphosulfate + ADP <=> adenosine 5'-phosphosulfate + ATP  (intracellular)
   Genes: TVNIR_1295 or TVNIR_0288

2. ATP:sulfate adenylyltransferase, EC 2.7.7.4
   H(+) + ATP + sulfate <=> diphosphate(3-) + adenosine 5'-phosphosulfate  (intracellular)
   Genes: TVNIR_1295 or TVNIR_3614

3. 3'-Phospho-5'-adenylyl sulfate 3'-phosphohydrolase, EC 3.1.3.7
   H2O + 3'-phosphoadenosine-5'-phosphosulfate <=> adenosine 5'-phosphosulfate + phosphate  (intracellular)
   Genes: TVNIR_0288 or TVNIR_1295

4. AMP,sulfite:acceptor oxidoreductase (adenosine-5'-phosphosulfate-forming), EC 1.8.99.2
   H(+) + AMP + HSO(3)(-) + FAD <=> adenosine 5'-phosphosulfate + FADH2  (intracellular)
   Genes: TVNIR_3611 or TVNIR_3612

5. ADP:sulfate adenylyltransferase, EC 2.7.7.5
   H(+) + sulfate + ADP <=> adenosine 5'-phosphosulfate + phosphate  (intracellular)
   Genes: TVNIR_1295 or TVNIR_3614

6. Adenylylsulfate sulfohydrolase, EC 3.6.2.1
   H2O + adenosine 5'-phosphosulfate <=> 2 H(+) + AMP + sulfate  (intracellular)
   Genes: TVNIR_1295 or TVNIR_3614

7. O3-acetyl-L-serine:hydrogen-sulfide 2-amino-2-carboxyethyltransferase, EC 2.5.1.47, 2.5.1.49, 2.5.1.65, 4.2.99.8
   acetate + L-cysteine zwitterion <=> O-acetyl-L-serine zwitterion + hydrogen sulfide  (intracellular)
   Genes: TVNIR_0833

8. acetyl-CoA:L-serine O-acetyltransferase, EC 2.3.1.30
   CoA + O-acetyl-L-serine zwitterion <=> acetyl-CoA(4-) + L-serine  (intracellular)
   Genes: TVNIR_0870

9. O4-succinyl-L-homoserine:hydrogen sulfide S-(3-amino-3-carboxypropyl)transferase, EC 2.5.1.-, 2.5.1.48, 4.2.99.9
   O-succinyl-L-homoserinate(1-) + hydrogen sulfide <=> homocysteine zwitterion + succinate(2-)  (intracellular)
   Genes: TVNIR_3184

10. Succinyl-CoA:L-homoserine O-succinyltransferase, EC 2.3.1.46
   CoA + O-succinyl-L-homoserinate(1-) <=> L-homoserine zwitterion + succinyl-CoA(5-)  (intracellular)
   Genes: TVNIR_3633

Genes: TVNIR_1295, TVNIR_3614, TVNIR_0288, TVNIR_3184, TVNIR_0833, TVNIR_0870, TVNIR_3633, TVNIR_3611, TVNIR_3612